One subsystem of Skeletal Muscle ['T3(81360)'] (ACabbia/tissueModels-distance), a genome-scale metabolic model of an organism or community that the file does not name: 626 reactions and 152 genes (part 4 of 4).
The model file names no subsystems; reactions are grouped by the subsystem or pathway that their identifiers have in BiGG, VMH, KEGG or MetaCyc, so a group may be only a fragment of its pathway.

reaction | equation | compartment | EC | gene rule | PMID
Y+LAT2 Utilized transport | L-homoserine [extracellular space] + L-lysinium(1+) [cytoplasm] + sodium(1+) [extracellular space] -> L-homoserine [cytoplasm] + L-lysinium(1+) [extracellular space] + sodium(1+) [cytoplasm] | several | - | HGNC:11064 | -
Y+LAT2 Utilized transport | L-argininium(1+) [cytoplasm] + L-homoserine [extracellular space] + sodium(1+) [extracellular space] -> L-argininium(1+) [extracellular space] + L-homoserine [cytoplasm] + sodium(1+) [cytoplasm] | several | - | HGNC:11064 | -
Y+LAT2 Utilized transport | L-homoserine [extracellular space] + sodium(1+) [extracellular space] + ornithine [cytoplasm] -> L-homoserine [cytoplasm] + sodium(1+) [cytoplasm] + ornithine [extracellular space] | several | - | HGNC:11064 | -
Y+LAT2 Utilized transport | L-histidine [cytoplasm] + L-homoserine [extracellular space] + sodium(1+) [extracellular space] -> L-histidine [extracellular space] + L-homoserine [cytoplasm] + sodium(1+) [cytoplasm] | several | - | HGNC:11064 | -
Y+LAT2 Utilized transport | L-citrulline [cytoplasm] + L-homoserine [extracellular space] + sodium(1+) [extracellular space] -> L-citrulline [extracellular space] + L-homoserine [cytoplasm] + sodium(1+) [cytoplasm] | several | - | HGNC:11064 | -
Y+LAT2 Utilized transport | L-leucine [extracellular space] + L-lysinium(1+) [cytoplasm] + sodium(1+) [extracellular space] -> L-leucine [cytoplasm] + L-lysinium(1+) [extracellular space] + sodium(1+) [cytoplasm] | several | - | HGNC:11064 | -
Y+LAT2 Utilized transport | L-argininium(1+) [cytoplasm] + L-leucine [extracellular space] + sodium(1+) [extracellular space] -> L-argininium(1+) [extracellular space] + L-leucine [cytoplasm] + sodium(1+) [cytoplasm] | several | - | HGNC:11064 | -
Y+LAT2 Utilized transport | L-leucine [extracellular space] + sodium(1+) [extracellular space] + ornithine [cytoplasm] -> L-leucine [cytoplasm] + sodium(1+) [cytoplasm] + ornithine [extracellular space] | several | - | HGNC:11064 | -
Y+LAT2 Utilized transport | L-histidine [cytoplasm] + L-leucine [extracellular space] + sodium(1+) [extracellular space] -> L-histidine [extracellular space] + L-leucine [cytoplasm] + sodium(1+) [cytoplasm] | several | - | HGNC:11064 | -
Y+LAT2 Utilized transport | L-citrulline [cytoplasm] + L-leucine [extracellular space] + sodium(1+) [extracellular space] -> L-citrulline [extracellular space] + L-leucine [cytoplasm] + sodium(1+) [cytoplasm] | several | - | HGNC:11064 | -
Y+LAT2 Utilized transport | L-alanine [extracellular space] + L-histidine [cytoplasm] + sodium(1+) [extracellular space] -> L-alanine [cytoplasm] + L-histidine [extracellular space] + sodium(1+) [cytoplasm] | several | - | HGNC:11064 | -
Y+LAT2 Utilized transport | L-glutamine [extracellular space] + L-histidine [cytoplasm] + sodium(1+) [extracellular space] -> L-glutamine [cytoplasm] + L-histidine [extracellular space] + sodium(1+) [cytoplasm] | several | - | HGNC:11064 | -
Y+LAT2 Utilized transport | L-cysteine [extracellular space] + L-histidine [cytoplasm] + sodium(1+) [extracellular space] -> L-cysteine [cytoplasm] + L-histidine [extracellular space] + sodium(1+) [cytoplasm] | several | - | HGNC:11064 | -
Y+LAT2 Utilized transport | L-asparagine [extracellular space] + L-histidine [cytoplasm] + sodium(1+) [extracellular space] -> L-asparagine [cytoplasm] + L-histidine [extracellular space] + sodium(1+) [cytoplasm] | several | - | HGNC:11064 | -
Y+LAT2 Utilized transport | glycine [extracellular space] + sodium(1+) [extracellular space] + ornithine [cytoplasm] -> glycine [cytoplasm] + sodium(1+) [cytoplasm] + ornithine [extracellular space] | several | - | HGNC:11064 | -
Y+LAT2 Utilized transport | L-alanine [extracellular space] + sodium(1+) [extracellular space] + ornithine [cytoplasm] -> L-alanine [cytoplasm] + sodium(1+) [cytoplasm] + ornithine [extracellular space] | several | - | HGNC:11064 | -
Y+LAT2 Utilized transport | L-glutamine [extracellular space] + sodium(1+) [extracellular space] + ornithine [cytoplasm] -> L-glutamine [cytoplasm] + sodium(1+) [cytoplasm] + ornithine [extracellular space] | several | - | HGNC:11064 | -
Y+LAT2 Utilized transport | L-cysteine [extracellular space] + sodium(1+) [extracellular space] + ornithine [cytoplasm] -> L-cysteine [cytoplasm] + sodium(1+) [cytoplasm] + ornithine [extracellular space] | several | - | HGNC:11064 | -
Y+LAT2 Utilized transport | L-asparagine [extracellular space] + sodium(1+) [extracellular space] + ornithine [cytoplasm] -> L-asparagine [cytoplasm] + sodium(1+) [cytoplasm] + ornithine [extracellular space] | several | - | HGNC:11064 | -
Y+LAT2 Utilized transport | L-alanine [extracellular space] + L-lysinium(1+) [cytoplasm] + sodium(1+) [extracellular space] -> L-alanine [cytoplasm] + L-lysinium(1+) [extracellular space] + sodium(1+) [cytoplasm] | several | - | HGNC:11064 | -
Y+LAT2 Utilized transport | L-glutamine [extracellular space] + L-lysinium(1+) [cytoplasm] + sodium(1+) [extracellular space] -> L-glutamine [cytoplasm] + L-lysinium(1+) [extracellular space] + sodium(1+) [cytoplasm] | several | - | HGNC:11064 | -
Y+LAT2 Utilized transport | L-asparagine [extracellular space] + L-lysinium(1+) [cytoplasm] + sodium(1+) [extracellular space] -> L-asparagine [cytoplasm] + L-lysinium(1+) [extracellular space] + sodium(1+) [cytoplasm] | several | - | HGNC:11064 | -
Y+LAT2 Utilized transport | L-citrulline [cytoplasm] + glycine [extracellular space] + sodium(1+) [extracellular space] -> L-citrulline [extracellular space] + glycine [cytoplasm] + sodium(1+) [cytoplasm] | several | - | HGNC:11064 | -
Y+LAT2 Utilized transport | L-argininium(1+) [cytoplasm] + L-asparagine [extracellular space] + sodium(1+) [extracellular space] -> L-argininium(1+) [extracellular space] + L-asparagine [cytoplasm] + sodium(1+) [cytoplasm] | several | - | HGNC:11064 | -
Y+LAT2 Utilized transport | L-asparagine [extracellular space] + L-citrulline [cytoplasm] + sodium(1+) [extracellular space] -> L-asparagine [cytoplasm] + L-citrulline [extracellular space] + sodium(1+) [cytoplasm] | several | - | HGNC:11064 | -
Y+LAT2 Utilized transport | L-alanine [extracellular space] + L-argininium(1+) [cytoplasm] + sodium(1+) [extracellular space] -> L-alanine [cytoplasm] + L-argininium(1+) [extracellular space] + sodium(1+) [cytoplasm] | several | - | HGNC:11064 | -
Y+LAT2 Utilized transport | L-argininium(1+) [cytoplasm] + L-glutamine [extracellular space] + sodium(1+) [extracellular space] -> L-argininium(1+) [extracellular space] + L-glutamine [cytoplasm] + sodium(1+) [cytoplasm] | several | - | HGNC:11064 | -
Y+LAT2 Utilized transport | L-argininium(1+) [cytoplasm] + L-cysteine [extracellular space] + sodium(1+) [extracellular space] -> L-argininium(1+) [extracellular space] + L-cysteine [cytoplasm] + sodium(1+) [cytoplasm] | several | - | HGNC:11064 | -
Y+LAT2 Utilized transport | L-citrulline [cytoplasm] + L-cysteine [extracellular space] + sodium(1+) [extracellular space] -> L-citrulline [extracellular space] + L-cysteine [cytoplasm] + sodium(1+) [cytoplasm] | several | - | HGNC:11064 | -
Y+LAT2 Utilized transport | L-citrulline [cytoplasm] + L-glutamine [extracellular space] + sodium(1+) [extracellular space] -> L-citrulline [extracellular space] + L-glutamine [cytoplasm] + sodium(1+) [cytoplasm] | several | - | HGNC:11064 | -
Y+LAT2 Utilized transport | L-alanine [extracellular space] + L-citrulline [cytoplasm] + sodium(1+) [extracellular space] -> L-alanine [cytoplasm] + L-citrulline [extracellular space] + sodium(1+) [cytoplasm] | several | - | HGNC:11064 | -
exit of hydroxy-prloine across the basolateral surface of enterocytes | trans-4-hydroxy-L-proline [cytoplasm] + L-alanine [extracellular space] + sodium(1+) [extracellular space] -> trans-4-hydroxy-L-proline [extracellular space] + L-alanine [cytoplasm] + sodium(1+) [cytoplasm] | several | - | HGNC:10942 | -
transport of L-OH-Proline by the apical IMINO amino acid transporters in kidney and intestine | trans-4-hydroxy-L-proline [extracellular space] + chloride [extracellular space] + 2 sodium(1+) [extracellular space] -> trans-4-hydroxy-L-proline [cytoplasm] + chloride [cytoplasm] + 2 sodium(1+) [cytoplasm] | several | - | HGNC:29437 and HGNC:30927 | -
Transport of trans-4-hydroxy-L-proline | trans-4-hydroxy-L-proline [extracellular space] <-> trans-4-hydroxy-L-proline [mitochondrion] | several | - | - | -
hydrolysis of cholesterol ester by cholesterol esterase | water + cholesterol ester -> fatty acid anion + cholesterol + proton | extracellular space | 3.1.1.13 | HGNC:6617 | -
RTOTAL transport | fatty acid anion [extracellular space] <-> fatty acid anion [cytoplasm] | several | - | - | -
N1-Methylnicotinamide transport | 1-methylnicotinamide [cytoplasm] + ATP(4-) [cytoplasm] + water [cytoplasm] -> 1-methylnicotinamide [extracellular space] + ADP(3-) [cytoplasm] + proton [cytoplasm] + hydrogenphosphate [cytoplasm] | several | - | - | -
3,4-Dihydroxyphenylethyleneglycol transport (diffusion) | 3,4-dihydroxyphenylethyleneglycol [cytoplasm] <-> 3,4-dihydroxyphenylethyleneglycol [extracellular space] | several | - | - | -
3,4-Dihydroxy-L-phenylalanine transport | L-dopa [extracellular space] <-> L-dopa [cytoplasm] | several | - | HGNC:17027 | -
3-amino-isobutyrate transport | (S)-3-aminoisobutyric acid [cytoplasm] -> (S)-3-aminoisobutyric acid [extracellular space] | several | - | - | -
3MLDA extracellular transport via diffusion | 1-methyl-4-imidazoleacetic acid [cytoplasm] <-> 1-methyl-4-imidazoleacetic acid [extracellular space] | several | - | - | -
glucuronidated compound transport | 5alpha-Dihydrotestosterone glucuronide [cytoplasm] + ATP(4-) [cytoplasm] + water [cytoplasm] -> 5alpha-Dihydrotestosterone glucuronide [extracellular space] + ADP(3-) [cytoplasm] + proton [cytoplasm] + hydrogenphosphate [cytoplasm] | several | - | HGNC:51 | -
5 alpha dihydrotesterone transport | 17beta-hydroxy-5alpha-androstan-3-one [extracellular space] <-> 17beta-hydroxy-5alpha-androstan-3-one [cytoplasm] | several | - | - | -
acetaldehyde reversible transport | acetaldehyde [extracellular space] <-> acetaldehyde [cytoplasm] | several | - | - | -
acetone transport via proton symport | Acetone [extracellular space] + proton [extracellular space] <-> Acetone [cytoplasm] + proton [cytoplasm] | several | - | HGNC:10922 or HGNC:10924 or HGNC:10928 | -
blood group intracellular transport | alpha-GalNAc-(1->3)-[alpha-Fuc-(1->2)]-beta-Gal-(1->3)-alpha-GalNAc-(1->3)-[alpha-Fuc-(1->2)]-beta-Gal-(1->4)-beta-GlcNAc-(1->3)-beta-Gal-(1->4)-beta-Glc-(1->1')-Cer [extracellular space] <-> alpha-GalNAc-(1->3)-[alpha-Fuc-(1->2)]-beta-Gal-(1->3)-alpha-GalNAc-(1->3)-[alpha-Fuc-(1->2)]-beta-Gal-(1->4)-beta-GlcNAc-(1->3)-beta-Gal-(1->4)-beta-Glc-(1->1')-Cer [cytoplasm] | several | - | - | -
blood group intracellular transport | Type IIIAb [extracellular space] <-> Type IIIAb [cytoplasm] | several | - | - | -
adenine reversible transport, cytosol | adenine [extracellular space] <-> adenine [cytoplasm] | several | - | HGNC:11004 | -
adenosine facilated transport in cytosol | adenosine [extracellular space] <-> adenosine [cytoplasm] | several | - | HGNC:11003 or HGNC:11004 | -
glucuronidated compound transport | androsterone 3-glucosiduronic acid [cytoplasm] + ATP(4-) [cytoplasm] + water [cytoplasm] -> ADP(3-) [cytoplasm] + androsterone 3-glucosiduronic acid [extracellular space] + proton [cytoplasm] + hydrogenphosphate [cytoplasm] | several | - | HGNC:51 | -
androsterone transport | androsterone [extracellular space] <-> androsterone [cytoplasm] | several | - | - | -
L-arabinoase extracellular transport | L-arabinose [extracellular space] <-> L-arabinose [cytoplasm] | several | - | - | -
Biotin reversible transport via proton symport | biotinate [extracellular space] + proton [extracellular space] <-> biotinate [cytoplasm] + proton [cytoplasm] | several | - | HGNC:10922 | -
cAMP transport (ATP-dependent) | ATP(4-) [cytoplasm] + 3',5'-cyclic AMP(1-) [cytoplasm] + water [cytoplasm] -> ADP(3-) [cytoplasm] + 3',5'-cyclic AMP(1-) [extracellular space] + proton [cytoplasm] + hydrogenphosphate [cytoplasm] | several | - | HGNC:14639 or HGNC:55 or HGNC:56 | -
cGMP transport (ATP-dependent) | 3',5'-cyclic GMP(1-) [cytoplasm] + ATP(4-) [cytoplasm] + water [cytoplasm] -> 3',5'-cyclic GMP(1-) [extracellular space] + ADP(3-) [cytoplasm] + proton [cytoplasm] + hydrogenphosphate [cytoplasm] | several | - | HGNC:14639 or HGNC:55 or HGNC:56 | -
Choline uniport | choline [extracellular space] <-> choline [cytoplasm] | several | - | HGNC:10966 or HGNC:10969 | -
chloride transport via oxalate countertransport (2:1) | 2 chloride [extracellular space] + oxalate(2-) [cytoplasm] -> 2 chloride [cytoplasm] + oxalate(2-) [extracellular space] | several | - | HGNC:14472 | -
fatty acid transport via diffusion | (7Z,10Z,13Z,16Z,19Z)-docosapentaenoic acid [extracellular space] <-> (7Z,10Z,13Z,16Z,19Z)-docosapentaenoic acid [cytoplasm] | several | - | - | -
CO transporter via diffusion | carbon monoxide [cytoplasm] <-> carbon monoxide [extracellular space] | several | - | - | -
crmp hs transport | N-acylsphingosine 1-phosphate(2-) [cytoplasm] <-> N-acylsphingosine 1-phosphate(2-) [extracellular space] | several | - | - | -
cytosine transport via facilated diffusion | cytosine [extracellular space] <-> cytosine [cytoplasm] | several | - | HGNC:11004 | -
Cyanide transport via diffusion (extracellular to cytosol) | hydrogen cyanide [extracellular space] <-> hydrogen cyanide [cytoplasm] | several | - | - | -
cytidine facilated transport in cytosol | cytidine [extracellular space] <-> cytidine [cytoplasm] | several | - | HGNC:11003 or HGNC:11004 | -
D-3-amino-isobutyrate transport | (R)-3-aminoisobutyric acid [cytoplasm] -> (R)-3-aminoisobutyric acid [extracellular space] | several | - | - | -
deoxyadenosine transport via diffusion | 2'-deoxyadenosine [extracellular space] <-> 2'-deoxyadenosine [cytoplasm] | several | - | HGNC:11004 | -
diacylglycerol transport | diglyceride [extracellular space] <-> diglyceride [cytoplasm] | several | - | - | -
fatty acid transport via diffusion | (4Z,7Z,10Z,13Z,16Z)-docosa-4,7,10,13,16-pentaenoic acid [extracellular space] <-> (4Z,7Z,10Z,13Z,16Z)-docosa-4,7,10,13,16-pentaenoic acid [cytoplasm] | several | - | - | -
deoxycytidine transport via diffusion | 2'-deoxycytidine [extracellular space] <-> 2'-deoxycytidine [cytoplasm] | several | - | HGNC:11004 | -
bile acid intracellular transport | glycochenodeoxycholate [extracellular space] <-> glycochenodeoxycholate [cytoplasm] | several | - | - | -
deoyguanosine transport via diffusion | 2'-deoxyguanosine [extracellular space] <-> 2'-deoxyguanosine [cytoplasm] | several | - | HGNC:11004 | -
dehydroascorbate transport (uniport) | dehydroascorbide(1-) [extracellular space] <-> dehydroascorbide(1-) [cytoplasm] | several | - | HGNC:11005 or HGNC:11007 or HGNC:11009 | -
deoxyinosine transport via diffusion | 2'-deoxyinosine [extracellular space] <-> 2'-deoxyinosine [cytoplasm] | several | - | HGNC:11004 | -
D-lactate transport via proton symport | proton [extracellular space] + (R)-lactate [extracellular space] <-> proton [cytoplasm] + (R)-lactate [cytoplasm] | several | - | HGNC:10922 or HGNC:10924 or HGNC:10928 or HGNC:16270 | -
fatty acid transport via diffusion | all-cis-icosa-8,11,14-trienoate [extracellular space] <-> all-cis-icosa-8,11,14-trienoate [cytoplasm] | several | - | HGNC:10999 | -
2,6 dimethylheptanoyl carnitine transport | 2,6 dimethylheptanoyl carnitine [cytoplasm] <-> 2,6 dimethylheptanoyl carnitine [extracellular space] | several | - | - | -
deoxyribose transport via diffusion | 2-deoxy-D-ribose [extracellular space] <-> 2-deoxy-D-ribose [cytoplasm] | several | - | - | -
deoxyuridine transport via diffusion | 2'-deoxyuridine [extracellular space] <-> 2'-deoxyuridine [cytoplasm] | several | - | HGNC:11004 | -
fatty acid transport via diffusion | icosatetraenoic acid [extracellular space] <-> icosatetraenoic acid [cytoplasm] | several | - | - | -
fatty acid transport via diffusion | elaidate [extracellular space] <-> elaidate [cytoplasm] | several | - | HGNC:10996 | -
ethanol reversible transport | ethanol [extracellular space] <-> ethanol [cytoplasm] | several | - | - | -
iron (II) transport | iron(2+) [extracellular space] -> iron(2+) [cytoplasm] | several | - | - | -
D-fructose transport in via uniport | D-fructose [extracellular space] <-> D-fructose [cytoplasm] | several | - | HGNC:11006 or HGNC:11010 or HGNC:13445 or HGNC:13812 or HGNC:14239 | -
blood group intracellular transport | Lea glycolipid [extracellular space] <-> Lea glycolipid [cytoplasm] | several | - | - | -
blood group intracellular transport | alpha-Neu5Ac-(2->3)-beta-D-Gal (1->4)-[alpha-L-Fuc-(1->3)]-beta-D-GlcNAc-(1->3)-beta-D-Gal-(1->4)-beta-D-Glc-(1<->1')-Cer [extracellular space] <-> alpha-Neu5Ac-(2->3)-beta-D-Gal (1->4)-[alpha-L-Fuc-(1->3)]-beta-D-GlcNAc-(1->3)-beta-D-Gal-(1->4)-beta-D-Glc-(1<->1')-Cer [cytoplasm] | several | - | - | -
blood group intracellular transport | alpha-L-Fuc-(1->2)-beta-D-Gal-(1->4)-[alpha-L-Fuc-(1->3)]-beta-D-GlcNAc-(1->3)-beta-D-Gal-(1->4)-beta-D-Glc-(1->1')-Cer [extracellular space] <-> alpha-L-Fuc-(1->2)-beta-D-Gal-(1->4)-[alpha-L-Fuc-(1->3)]-beta-D-GlcNAc-(1->3)-beta-D-Gal-(1->4)-beta-D-Glc-(1->1')-Cer [cytoplasm] | several | - | - | -
blood group intracellular transport | Leb glycolipid [extracellular space] <-> Leb glycolipid [cytoplasm] | several | - | - | -
blood group intracellular transport | Lacto-N-fucopentaosyl III ceramide [extracellular space] <-> Lacto-N-fucopentaosyl III ceramide [cytoplasm] | several | - | - | -
fucgalgbside hs transport | fucosyl galactosylgloboside [cytoplasm] <-> fucosyl galactosylgloboside [extracellular space] | several | - | - | -
blood group intracellular transport | (Gal)4 (Glc)1 (GlcNAc)2 (LFuc)1 (Cer)1 [extracellular space] <-> (Gal)4 (Glc)1 (GlcNAc)2 (LFuc)1 (Cer)1 [cytoplasm] | several | - | - | -
blood group intracellular transport | alpha-D-Gal-(1->3)-beta-D-Gal-(1->4)-[alpha-L-Fuc-(1->3)]-beta-D-GlcNAc-(1->3)-[alpha-D-Gal-(1->3)-beta-D-Gal-(1->4)-[alpha-L-Fuc-(1->3)]-beta-D-GlcNAc-(1->6)]-beta-D-Gal-(1->4)-beta-D-GlcNAc-(1->3)-beta-D-Gal-(1->4)-beta-D-Glc-(1<->1')-Cer [extracellular space] <-> alpha-D-Gal-(1->3)-beta-D-Gal-(1->4)-[alpha-L-Fuc-(1->3)]-beta-D-GlcNAc-(1->3)-[alpha-D-Gal-(1->3)-beta-D-Gal-(1->4)-[alpha-L-Fuc-(1->3)]-beta-D-GlcNAc-(1->6)]-beta-D-Gal-(1->4)-beta-D-GlcNAc-(1->3)-beta-D-Gal-(1->4)-beta-D-Glc-(1<->1')-Cer [cytoplasm] | several | - | - | -
glucosamine transport (uniport) | D-glucosamine [extracellular space] <-> D-glucosamine [cytoplasm] | several | - | HGNC:11005 or HGNC:11006 or HGNC:11009 | -
glucose transport via membrane vesicle | D-glucopyranose [endoplasmic reticulum] -> D-glucopyranose [extracellular space] | several | - | - | -
L-glycerate export | glycerate [cytoplasm] -> glycerate [extracellular space] | several | - | - | -
guanosine facilated transport in cytosol | guanosine [extracellular space] <-> guanosine [cytoplasm] | several | - | HGNC:11003 or HGNC:11004 | -
gt1a hs transport | alpha-Neu5Ac-(2->8)-alpha-Neu5Ac-(2->3)-beta-Gal-(1->3)-beta-GalNAc-(1->4)-[alpha-Neu5Ac-(2->3)]-beta-Gal-(1->4)-beta-Glc-(1<->1')-Cer [cytoplasm] <-> alpha-Neu5Ac-(2->8)-alpha-Neu5Ac-(2->3)-beta-Gal-(1->3)-beta-GalNAc-(1->4)-[alpha-Neu5Ac-(2->3)]-beta-Gal-(1->4)-beta-Glc-(1<->1')-Cer [extracellular space] | several | - | - | -
Guanine transport | guanine [extracellular space] <-> guanine [cytoplasm] | several | - | HGNC:11004 | -
hydrogen peroxide transport via diffusion | hydrogen peroxide [extracellular space] <-> hydrogen peroxide [cytoplasm] | several | - | - | -
H2O transport via diffusion | water [extracellular space] <-> water [cytoplasm] | several | - | HGNC:633 or HGNC:634 or HGNC:637 or HGNC:638 or HGNC:642 or HGNC:7103 | -
fatty acid transport via diffusion | cerotate [extracellular space] <-> cerotate [cytoplasm] | several | - | - | -
hydroxyphenylacetate transport via diffusion | 4-hydroxyphenylacetate [cytoplasm] <-> 4-hydroxyphenylacetate [extracellular space] | several | - | - | -
fatty acid transport via diffusion | margarate [extracellular space] <-> margarate [cytoplasm] | several | - | - | -
Hypoxanthine transport | hypoxanthine [extracellular space] <-> hypoxanthine [cytoplasm] | several | - | HGNC:11004 | -
Inosine transport (diffusion) | inosine [extracellular space] <-> inosine [cytoplasm] | several | - | HGNC:11003 or HGNC:11004 | -
keratan sulfate II (core2) transport, golgi to extracellular | keratan sulfate II (core 2-linked) [Golgi apparatus] -> keratan sulfate II (core 2-linked) [extracellular space] | several | - | - | -
keratan sulfate II (core4) transport, golgi to extracellular | keratan sulfate II (core 4-linked) [Golgi apparatus] -> keratan sulfate II (core 4-linked) [extracellular space] | several | - | - | -
keratan sulfate I transport, golgi to extracellular | keratan sulfate I [Golgi apparatus] -> keratan sulfate I [extracellular space] | several | - | - | -
Linoleic acid (n-C18:2) transport in via diffusion | linoleate [extracellular space] <-> linoleate [cytoplasm] | several | - | HGNC:10999 | -
fatty acid transport via diffusion | alpha-linolenate [extracellular space] <-> alpha-linolenate [cytoplasm] | several | - | HGNC:10999 | -
fatty acid transport via diffusion | gamma-linolenate [extracellular space] <-> gamma-linolenate [cytoplasm] | several | - | HGNC:10999 | -
lysophosphatidylcholine transport | 1-lysophosphatidylcholine [extracellular space] <-> 1-lysophosphatidylcholine [cytoplasm] | several | - | - | -
monoacylglycerol 2 transport | monoglyceride [extracellular space] <-> monoglyceride [cytoplasm] | several | - | - | -
Methanol diffusion | methanol [extracellular space] <-> methanol [cytoplasm] | several | - | - | -
metanephrine secretion via secretory vesicle (ATP driven) | ATP(4-) [cytoplasm] + water [cytoplasm] + L-Metanephrine [cytoplasm] -> ADP(3-) [cytoplasm] + proton [cytoplasm] + L-Metanephrine [extracellular space] + hydrogenphosphate [cytoplasm] | several | - | - | -
n2m2nmasn transport, Golgi to extracellular | N-Acetyl-beta-D-glucosaminyl-1,2-alpha-D-mannosyl-1,3-(N-acetyl-beta-D-glucosaminyl-1,2-alpha-D-mannosyl-1,6)-(N-acetyl-beta-D-glucosaminyl-1,4)-beta-D-mannosyl-1,4-N-acetyl-beta-D-glucosaminyl-R [Golgi apparatus] -> N-Acetyl-beta-D-glucosaminyl-1,2-alpha-D-mannosyl-1,3-(N-acetyl-beta-D-glucosaminyl-1,2-alpha-D-mannosyl-1,6)-(N-acetyl-beta-D-glucosaminyl-1,4)-beta-D-mannosyl-1,4-N-acetyl-beta-D-glucosaminyl-R [extracellular space] | several | - | - | -
superoxide anion transport via diffusion (extracellular) | superoxide [cytoplasm] <-> superoxide [extracellular space] | several | - | - | -
o2 transport (diffusion) | dioxygen [extracellular space] <-> dioxygen [cytoplasm] | several | - | - | -
Octanoate transport via diffusion | octanoate [extracellular space] <-> octanoate [cytoplasm] | several | - | - | -
phosphatidylethanolamine flippase | ATP(4-) [cytoplasm] + water [cytoplasm] + phosphatidylethanolamine [extracellular space] -> ADP(3-) [cytoplasm] + proton [cytoplasm] + phosphatidylethanolamine [cytoplasm] + hydrogenphosphate [cytoplasm] | several | - | HGNC:13531 or HGNC:13542 or HGNC:45 | -
phosphatidylethanolamine transport | phosphatidylethanolamine [extracellular space] <-> phosphatidylethanolamine [cytoplasm] | several | - | - | -
phosphatidylglycerol transport | phosphatidylglycerol(1-) [extracellular space] <-> phosphatidylglycerol(1-) [cytoplasm] | several | - | - | -
PHEACGLN extracellular transport via diffusion | N(2)-phenylacetyl-L-glutaminate [cytoplasm] <-> N(2)-phenylacetyl-L-glutaminate [extracellular space] | several | - | - | -
fatty acid transport via diffusion | phytanate [extracellular space] <-> phytanate [cytoplasm] | several | - | - | -
phosphatidylserine flippase | ATP(4-) [cytoplasm] + water [cytoplasm] + phosphatidyl-L-serine(1-) [extracellular space] -> ADP(3-) [cytoplasm] + proton [cytoplasm] + hydrogenphosphate [cytoplasm] + phosphatidyl-L-serine(1-) [cytoplasm] | several | - | HGNC:13531 or HGNC:13542 | -
phosphatidylserine transport | phosphatidyl-L-serine(1-) [extracellular space] <-> phosphatidyl-L-serine(1-) [cytoplasm] | several | - | - | -
fatty acid transport via diffusion | pentadecanoic acid [extracellular space] <-> pentadecanoic acid [cytoplasm] | several | - | - | -
pyridoxamine transport via diffusion | pyridoxaminium(1+) [extracellular space] <-> pyridoxaminium(1+) [cytoplasm] | several | - | - | -
pyridoxine transport via diffusion | pyridoxine [extracellular space] <-> pyridoxine [cytoplasm] | several | - | - | -
Pyridoxal transport | pyridoxal [extracellular space] <-> pyridoxal [cytoplasm] | several | - | - | -
ribose transport via diffusion | D-ribose [extracellular space] <-> D-ribose [cytoplasm] | several | - | - | -
ribose transport in via proton symporter | proton [extracellular space] + D-ribose [extracellular space] -> proton [cytoplasm] + D-ribose [cytoplasm] | several | - | - | -
s2l2fn2m2masn transport, Golgi to extracellular | PA6 [Golgi apparatus] -> PA6 [extracellular space] | several | - | - | -
sph1p transport | sphinganine 1-phosphate(1-) [cytoplasm] <-> sphinganine 1-phosphate(1-) [extracellular space] | several | - | - | -
sphingosine-1-phosphate transport | sphingosine 1-phosphate(1-) [cytoplasm] <-> sphingosine 1-phosphate(1-) [extracellular space] | several | - | - | -
fatty acid transport via diffusion | all-cis-octadeca-6,9,12,15-tetraenoic acid [extracellular space] <-> all-cis-octadeca-6,9,12,15-tetraenoic acid [cytoplasm] | several | - | - | -
Thiocyanate transport via diffusion (cytosol to extracellular) | thiocyanate [cytoplasm] -> thiocyanate [extracellular space] | several | - | - | -
fatty acid transport via diffusion | (6Z,9Z,12Z,15Z,18Z,21Z)-tetracosahexaenoate [extracellular space] <-> (6Z,9Z,12Z,15Z,18Z,21Z)-tetracosahexaenoate [cytoplasm] | several | - | - | -
fatty acid transport via diffusion | (6Z,9Z,12Z,15Z,18Z)-tetracosapentaenoate [extracellular space] <-> (6Z,9Z,12Z,15Z,18Z)-tetracosapentaenoate [cytoplasm] | several | - | - | -
tetrahydrofolate transport via anion exchange | water [cytoplasm] + (6S)-5,6,7,8-tetrahydrofolate(2-) [extracellular space] <-> water [extracellular space] + (6S)-5,6,7,8-tetrahydrofolate(2-) [cytoplasm] | several | - | HGNC:10937 | -
Thiamine transport in via proton  antiport | proton [cytoplasm] + thiamine(1+) [extracellular space] <-> proton [extracellular space] + thiamine(1+) [cytoplasm] | several | - | HGNC:10938 or HGNC:16266 | -
thymd transport | thymidine [extracellular space] -> thymidine [cytoplasm] | several | - | HGNC:11003 or HGNC:11004 | -
thymidine transport in via proton symport reversible | proton [extracellular space] + thymidine [extracellular space] <-> proton [cytoplasm] + thymidine [cytoplasm] | several | - | HGNC:16484 | -
thymine reversible transport via facilated diffusion | thymine [extracellular space] <-> thymine [cytoplasm] | several | - | HGNC:11004 | -
fatty acid transport via diffusion | all-cis-5,8,11,14,17-icosapentaenoate [extracellular space] <-> all-cis-5,8,11,14,17-icosapentaenoate [cytoplasm] | several | - | - | -
glucuronidated compound transport | ATP(4-) [cytoplasm] + water [cytoplasm] + testosterone 17-glucosiduronic acid [cytoplasm] -> ADP(3-) [cytoplasm] + proton [cytoplasm] + hydrogenphosphate [cytoplasm] + testosterone 17-glucosiduronic acid [extracellular space] | several | - | HGNC:51 | -
Testosterone transport | testosterone [extracellular space] <-> testosterone [cytoplasm] | several | - | - | -
tetradecanoate (transport) | myristate [extracellular space] <-> myristate [cytoplasm] | several | - | HGNC:10996 | -
uracil transport via facilated diffusion | uracil [extracellular space] <-> uracil [cytoplasm] | several | - | HGNC:11004 | -
Urea transport via facilitate diffusion | Urea [extracellular space] <-> Urea [cytoplasm] | several | - | HGNC:10918 or HGNC:10919 or HGNC:11036 or HGNC:11040 | -
urea, water cotransport | water [extracellular space] + Urea [extracellular space] <-> water [cytoplasm] + Urea [cytoplasm] | several | - | HGNC:11036 | -
uridine facilated transport in cytosol | uridine [extracellular space] <-> uridine [cytoplasm] | several | - | HGNC:11003 or HGNC:11004 | -
fatty acid transport via diffusion | trans-vaccenate [extracellular space] <-> trans-vaccenate [cytoplasm] | several | - | - | -
Vitamin D3 release | calciol [cytoplasm] -> calciol [extracellular space] | several | - | - | -
xenobiotic transport | 16-hydroxypalmitate [extracellular space] <-> 16-hydroxypalmitate [cytoplasm] | several | - | - | -
27 trihydroxy cholesterol transport | 7alpha,26-dihydroxycholesterol [cytoplasm] <-> 7alpha,26-dihydroxycholesterol [extracellular space] | several | - | - | -
Xylitol transport via passive diffusion | xylitol [extracellular space] <-> xylitol [cytoplasm] | several | - | - | -
Diffusion | pyridoxal 5'-phosphate(2-) [extracellular space] <-> pyridoxal 5'-phosphate(2-) [cytoplasm] | several | - | - | -
Facilitated diffusion | UTP(4-) [cytoplasm] <-> UTP(4-) [extracellular space] | several | - | - | -
ATP-binding Cassette (ABC) TCDB:3.A.1.204.5 | ATP(4-) [endoplasmic reticulum] + cholesterol [endoplasmic reticulum] + water [endoplasmic reticulum] -> ADP(3-) [endoplasmic reticulum] + cholesterol [extracellular space] + proton [endoplasmic reticulum] + hydrogenphosphate [endoplasmic reticulum] | several | - | HGNC:13886 and HGNC:13887 | -
ATP Exporter (ATP-E) TCDB:9.A.6.1.1 | ATP(4-) [cytoplasm] <-> ATP(4-) [extracellular space] | several | - | - | -
Free diffusion | formaldehyde [extracellular space] <-> formaldehyde [cytoplasm] | several | - | - | -
ATP-binding Cassette (ABC) TCDB:3.A.1.208.15 | ATP(4-) [cytoplasm] + glutathionate(1-) [cytoplasm] + water [cytoplasm] -> ADP(3-) [cytoplasm] + glutathionate(1-) [extracellular space] + proton [cytoplasm] + hydrogenphosphate [cytoplasm] | several | - | HGNC:56 | -
Proposed Fatty Acid Transporter (FAT) TCDB:4.C.1.1.5 | dodecanoate [extracellular space] -> dodecanoate [cytoplasm] | several | - | - | -
uptake of linoleic acid by the enterocytes | ATP(4-) [cytoplasm] + coenzyme A(4-) [cytoplasm] + linoleate [extracellular space] -> AMP(2-) [cytoplasm] + linoleoyl-CoA [cytoplasm] + diphosphate(3-) [cytoplasm] | several | - | - | -
Transport of Nicotinate | proton [extracellular space] + nicotinic acid [extracellular space] -> proton [cytoplasm] + nicotinic acid [cytoplasm] | several | - | HGNC:8494 | -
Transport of q10 | coenzyme Q10 [extracellular space] <-> coenzyme Q10 [cytoplasm] | several | - | - | -
uptake of food iron by DMT1 transporter | iron(2+) [extracellular space] + proton [extracellular space] -> iron(2+) [cytoplasm] + proton [cytoplasm] | several | - | HGNC:10908 | -
transport of ubiquinol into lymph | ubiquinol-10 [cytoplasm] <-> ubiquinol-10 [extracellular space] | several | - | - | -
Exit of sulfocysteine into extra-cellular space | S-sulfo-L-cysteine [cytoplasm] <-> S-sulfo-L-cysteine [extracellular space] | several | - | - | -
Transport of 4-methyl-2-oxopentanoate | 4-methyl-2-oxopentanoate [extracellular space] <-> 4-methyl-2-oxopentanoate [cytoplasm] | several | - | - | -
Transport of 5-S-methyl-5-thioadenosine | 5'-S-methyl-5'-thioadenosine [extracellular space] <-> 5'-S-methyl-5'-thioadenosine [cytoplasm] | several | - | - | -
Transport of S-adenosyl-L-homocysteine | S-adenosyl-L-homocysteine [extracellular space] <-> S-adenosyl-L-homocysteine [cytoplasm] | several | - | - | -
17beta-estradiol 3-glucosiduronic acid transport by ABCA8 | ATP(4-) [cytoplasm] + 17beta-estradiol 3-glucosiduronic acid [extracellular space] + water [cytoplasm] -> ADP(3-) [cytoplasm] + 17beta-estradiol 3-glucosiduronic acid [cytoplasm] + proton [cytoplasm] + hydrogenphosphate [cytoplasm] | several | - | HGNC:38 | -
estrone-sulphate transport by ABCA8 | ATP(4-) [cytoplasm] + estrone 3-sulfate(1-) [extracellular space] + water [cytoplasm] -> ADP(3-) [cytoplasm] + estrone 3-sulfate(1-) [cytoplasm] + proton [cytoplasm] + hydrogenphosphate [cytoplasm] | several | - | HGNC:38 | -
water and glycerol transport by AQP | glycerol [extracellular space] + water [extracellular space] <-> glycerol [cytoplasm] + water [cytoplasm] | several | - | HGNC:16029 or HGNC:636 or HGNC:640 or HGNC:643 | -
leukotriene transport by ABCA8 | ATP(4-) [cytoplasm] + water [cytoplasm] + leukotriene C4(2-) [extracellular space] -> ADP(3-) [cytoplasm] + proton [cytoplasm] + leukotriene C4(2-) [cytoplasm] + hydrogenphosphate [cytoplasm] | several | - | HGNC:38 | -
bile acid transport by ABCA8 | ATP(4-) [cytoplasm] + water [cytoplasm] + taurocholate [extracellular space] -> ADP(3-) [cytoplasm] + proton [cytoplasm] + hydrogenphosphate [cytoplasm] + taurocholate [cytoplasm] | several | - | HGNC:38 | -
5-methyltetrahydrofolate transport via anion exchange | 5-methyltetrahydrofolate(2-) [extracellular space] + water [cytoplasm] <-> 5-methyltetrahydrofolate(2-) [cytoplasm] + water [extracellular space] | several | - | HGNC:10937 | -
transport of THF into the protal blood | 5-methyltetrahydrofolate(2-) [cytoplasm] -> 5-methyltetrahydrofolate(2-) [extracellular space] | several | - | - | -
fatty acid transport via diffusion | (15Z)-tetracosenoate [extracellular space] <-> (15Z)-tetracosenoate [cytoplasm] | several | - | - | -
Amino acid transporter ATB0+ Facilitated diffusion | beta-alanine [cytoplasm] <-> beta-alanine [extracellular space] | several | - | - | -
transport of beta alanine into the intestinal cells by beta transport system | beta-alanine [extracellular space] + chloride [extracellular space] + 2 sodium(1+) [extracellular space] -> beta-alanine [cytoplasm] + chloride [cytoplasm] + 2 sodium(1+) [cytoplasm] | several | - | HGNC:11052 | -
Zinc (Zn2+)-Iron (Fe2+) Permease (ZIP), TCDB:2.A.55.2.3 | zinc(2+) [extracellular space] + proton [extracellular space] -> zinc(2+) [cytoplasm] + proton [cytoplasm] | several | - | HGNC:10907 | -
Cation Diffusion Facilitator (CDF) TCDB:2.A.4.2.3 | zinc(2+) [cytoplasm] -> zinc(2+) [extracellular space] | several | - | HGNC:11012 | -
transport of taurine into the intestinal cells by beta transport system | chloride [extracellular space] + 2 sodium(1+) [extracellular space] + taurine [extracellular space] -> chloride [cytoplasm] + 2 sodium(1+) [cytoplasm] + taurine [cytoplasm] | several | - | HGNC:11052 | -

Subsystem: Transport, extracellular